Carbohydrates and related molecules in an organism or community that the file does not name
Subsystem of SRR9275400.asm1 (Gibbons-Lab/2021_microbiome_course_data), a genome-scale metabolic model of an organism or community that the file does not name. It holds 7 reactions and 5 genes.
The model file names no subsystems; reactions are grouped by the subsystem or pathway that their identifiers have in BiGG, VMH, KEGG or MetaCyc, so a group may be only a fragment of its pathway.

reaction | equation | compartment | EC | gene rule | PMID
ALDD31_1: Aldehyde dehydrogenase  aminoacetaldehyde  NAD | Aminoacetaldehyde C2H5NO + H2O + NAD+ -> Glycine + 2 H+ + NADH | cytosol | - | - | -
GALCTD_1: Galactarate dehydratase | D Galactarate -> 5 Dehydro 4 deoxy D glucarate + H2O | cytosol | 4.2.1.42 | k79_72_60 | -
D4DGCD: 5 dehydro 4 deoxyglucarate dehydratase | 5 Dehydro 4 deoxy D glucarate + H+ -> 2 5 Dioxopentanoate + CO2 + H2O | cytosol | - | - | -
INSCR: Inositol catabolic reactions  lumped | 2-Inosose + ATP -> ADP + Dihydroxyacetone phosphate + 2 H+ + Malonate semialdehyde | cytosol | - | k79_194_22 | -
LAAF: Alpha N arabinofuranosidase | Alpha L Arabinan + 3 H2O -> 3 L-Arabinose | extracellular space | - | k79_283_25 | -
PGMT_B: B phosphoglucomutase | Beta D glucose 6 phosphate <-> Beta D Glucose 1 phosphate | cytosol | 5.4.2.6 | k79_45_11 | -
SUCD5_BS: Succinate dehydrogenase | FADH2 [cytosol] + 2 H+ [extracellular space] + Menaquinone 7 [cytosol] -> FAD [cytosol] + 2 H+ [cytosol] + Menaquinol 7 [cytosol] | several | - | k79_68_6 | -

Genes: k79_72_60, k79_194_22, k79_283_25, k79_45_11, k79_68_6